AGORA2 Streptococcus agalactiae GB00914: Tyrosine metabolism
Organism: Streptococcus agalactiae GB00914
3 reactions and 9 genes.

- 3,4-Dihydroxymandelaldehyde + H+ + NADH <-> 3,4-Dihydroxyphenylethyleneglycol + NAD+ in the cytosol. 3, 4-Dihydroxyphenylethyleneglycol:NAD+ Oxidoreductase (EC 1.1.1.1), encoded by SAG0357_RS115550 or QOR44_RS07990 or SAG0357_RS115545.
- ATP + H+ + Protein tyrosine <-> Protein Tyrosine Phosphate + ADP in the cytosol. ATP:[protein]-L-tyrosine O-phosphotransferase (receptor-type), encoded by WP_000884290.1 or WP_001215135.1 or WP_000162286.1 or WP_000728124.1.
- 2-Oxoglutarate + L-tyrosine <-> 3-(4-hydroxyphenyl)pyruvate + L-glutamate in the cytosol. Tyrosine Transaminase (EC 2.6.1.1, 2.6.1.5, 2.6.1.57, 2.6.1.9), encoded by 1154948.3.1057_18.peg or 1154948.3.666_21.peg.

Genes: SAG0357_RS115550, QOR44_RS07990, SAG0357_RS115545, WP_000884290.1, WP_001215135.1, WP_000162286.1, WP_000728124.1, 1154948.3.1057_18.peg, 1154948.3.666_21.peg